One subsystem of Published model iJN678, a genome-scale metabolic model of Synechocystis sp. PCC 6803: 2 reactions and 1 gene.
The model file names no subsystems; reactions are grouped by the subsystem or pathway that their identifiers have in BiGG, VMH, KEGG or MetaCyc, so a group may be only a fragment of its pathway.

- Squalene → Diploptene in the cytosplasm. squalene mutase (cyclizing) (EC 5.4.99.17), encoded by slr2089.
- H2O + Squalene → Diplopterol in the cytosplasm. squalene mutase (cyclizing) (EC 4.2.1.129), encoded by slr2089.

Subsystem: Steroid biosynthesis